# Phosphatidylcholine Biosynthesis PC(24:1(15Z)/22:1(13Z)) (SMP0166820)

Organism: Rattus norvegicus
Category: Metabolite Pathway / Metabolic

## Reactions among these elements
1. Ethanolamine + Adenosine triphosphate => O-Phosphoethanolamine + Adenosine diphosphate + Hydrogen Ion; catalysed by Choline/ethanolamine kinase (Chka)
2. Cytidine triphosphate + O-Phosphoethanolamine => Pyrophosphate + CDP-ethanolamine; catalysed by Ethanolamine-phosphate cytidylyltransferase (Pcyt2)
3. CDP-ethanolamine + DG(24:1(15Z)/22:1(13Z)/0:0) => Cytidine monophosphate + PE(24:1(15Z)/22:1(13Z)); catalysed by Choline/ethanolaminephosphotransferase
4. S-Adenosylmethionine + PE(24:1(15Z)/22:1(13Z)) => S-Adenosylhomocysteine + PE-NMe(24:1(15Z)/22:1(13Z)); catalysed by Phosphatidylethanolamine N-methyltransferase
5. PE-NMe(24:1(15Z)/22:1(13Z)) + S-Adenosylmethionine => PE-NMe2(24:1(15Z)/22:1(13Z)) + S-Adenosylhomocysteine; catalysed by Phosphatidylethanolamine N-methyltransferase
6. S-Adenosylmethionine + PE-NMe2(24:1(15Z)/22:1(13Z)) => S-Adenosylhomocysteine + PC(24:1(15Z)/22:1(13Z)); catalysed by Phosphatidylethanolamine N-methyltransferase
7. Choline + Adenosine triphosphate => Phosphorylcholine + Adenosine diphosphate; catalysed by Choline/ethanolamine kinase (Chka)
8. Phosphorylcholine + Cytidine triphosphate + Hydrogen Ion => CDP-Choline + Pyrophosphate; catalysed by Choline-phosphate cytidylyltransferase (Pcyt1a)
9. CDP-Choline + DG(24:1(15Z)/22:1(13Z)/0:0) => Cytidine monophosphate + Hydrogen Ion + PC(24:1(15Z)/22:1(13Z)); catalysed by Choline/ethanolaminephosphotransferase
10. Phosphorylcholine => CDP-Choline; catalysed by Choline-phosphate cytidylyltransferase A (Pcyt2)
11. PS(24:1(15Z)/22:1(13Z)) => PE(24:1(15Z)/22:1(13Z)) + Carbon dioxide; catalysed by Phosphatidylserine decarboxylase

## Proteins
Ethanolamine-phosphate cytidylyltransferase (Pcyt2, Q6AZ30); Ethanolamine-phosphate cytidylyltransferase (Pcyt2, O88637); Phosphatidylethanolamine N-methyltransferase (Pemt, Q08388); Phosphatidylethanolamine N-methyltransferase (Pemt, Q5BK89); Choline-phosphate cytidylyltransferase; Choline/ethanolamine kinase; Choline/EthanolaminePhosphoTransferase

## Genes in the diagram
Pcyt1b, Etnk2, Selenoi, Pisd

## Metabolites
Adenosine diphosphate; Adenosine triphosphate; Carbon dioxide; CDP-Choline; CDP-ethanolamine; Choline; Cytidine monophosphate; Cytidine triphosphate; DG(24:1(15Z)/22:1(13Z)/0:0); Ethanolamine; Hydrogen Ion; O-Phosphoethanolamine; PC(24:1(15Z)/22:1(13Z)); PE(24:1(15Z)/22:1(13Z)); PE-NMe(24:1(15Z)/22:1(13Z)); PE-NMe2(24:1(15Z)/22:1(13Z)); Phosphorylcholine; PS(24:1(15Z)/22:1(13Z)); Pyrophosphate; S-Adenosylhomocysteine; S-Adenosylmethionine

## Description
Phosphatidylcholines (PC) are a class of phospholipids that incorporate a phosphocholine headgroup into a diacylglycerol backbone. They are the most abundant phospholipid in eukaryotic cell membranes and has both structural and signalling roles. In eukaryotes, there exist two phosphatidylcholine biosynthesis pathways: the Kennedy pathway and the methylation pathway. The Kennedy pathway begins with the direct phosphorylation of free choline into phosphocholine followed by conversion into CDP-choline and subsequently phosphatidylcholine. It is the major synthesis route in animals. The methylation pathway involves the 3 successive methylations of phosphatidylethanolamine to form phosphatidylcholine. The first reaction of the Kennedy pathway involves the cytosol-localized enzyme choline/ethanolamine kinase catalyzing the conversion of choline into phosphocholine. Second, choline-phosphate cytidylyltransferase, localized to the endoplasmic reticulum membrane, catalyzes the conversion of phosphocholine to CDP-choline. Last, choline/ethanolaminephosphotransferase catalyzes phosphatidylcholine biosynthesis from CDP-choline. It requires either magnesium or manganese ions as cofactors. A parallel Kennedy pathway forms phosphatidylethanolamine from ethanolamine - the only difference being a different enzyme, ethanolamine-phosphate cytidylyltransferase, catalyzing the second step. Phosphatidylethanolamine is also synthesized from phosphatidylserine in the mitochondrial membrane by phosphatidylserine decarboxylase. Phosphatidylethanolamine funnels into the methylation pathway in which phosphatidylethanolamine N-methyltransferase (PEMT) then catalyzes three sequential N-methylation steps to convert phosphatidylethanolamine to phosphatidylcholine. PEMT uses S-adenosyl-L-methionine as a methyl donor.

## References
PMID 10493918, PMID 15489334, PMID 22673903, PMID 15057822, PMID 15632090